# Phospholipid Biosynthesis CL(16:0/14:0/16:1(9Z)/14:0) (SMP0001229, PW001213)

Organism: Escherichia coli
Category: Metabolite Pathway / Metabolic

## Summary
Phospholipids are membrane components in E. coli. The major phospholipids of E. coli are phosphatidylethanolamine, phosphatidylglycerol, and cardiolipin. All phospholipids contain sn-glycerol-3-phosphate esterified with fatty acids at the sn-1 and sn-2 positions. The reaction starts from a glycerone phosphate (dihydroxyacetone phosphate) produced in glycolysis. The glycerone phosphate is transformed into an sn-glycerol 3-phosphate (glycerol 3 phosphate) by NADPH-driven glycerol-3-phosphate dehydrogenase. sn-Glycerol 3-phosphate is transformed to a 1-acyl-sn-glycerol 3-phosphate (lysophosphatidic acid). This can be achieved by an sn-glycerol-3-phosphate acyltransferase that interacts either with a long-chain acyl-CoA or with an acyl-[acp]. The 1-acyl-sn-glycerol 3-phosphate is transformed into a 1,2-diacyl-sn-glycerol 3-phosphate (phosphatidic acid) through a 1-acylglycerol-3-phosphate O-acyltransferase. This compound is then converted into a CPD-diacylglycerol through a CTP phosphatidate cytididyltransferase. CPD-diacylglycerol can be transformed either into an L-1-phosphatidylserine or an L-1-phosphatidylglycerol-phosphate through a phosphatidylserine synthase or a phosphatidylglycerophosphate synthase, respectively. The L-1-phosphatidylserine transforms into L-1-phosphatidylethanolamine through a phosphatidylserine decarboxylase. On the other hand, L-1-phosphatidylglycerol-phosphate gets transformed into an L-1-phosphatidyl-glycerol through a phosphatidylglycerophosphatase. These 2 products combine to produce a cardiolipin and an ethanolamine. The L-1 phosphatidyl-glycerol can also interact with cardiolipin synthase resulting in a glycerol and a cardiolipin.

## Reactions and transport
1. Dihydroxyacetone phosphate + Hydrogen Ion + NADPH => NADP + Glycerol 3-phosphate; catalysed by glycerol-3-phosphate dehydrogenase (aerobic) (gpsA); EC 1.1.1.94
2. Acyl carrier protein (acpP) + Glycerol 3-phosphate => Acyl carrier protein (acpP) + LPA(18:1(9Z)/0:0); catalysed by Glycerol-3-phosphate acyltransferase (plsB)
3. LPA(18:1(9Z)/0:0) + Stearoyl-CoA => Coenzyme A + DG(19:1(9Z)/18:1(9Z)/0:0); catalysed by 1-acyl-sn-glycerol-3-phosphate acyltransferase (plsC)
4. Cytidine triphosphate + Hydrogen Ion + DG(19:1(9Z)/18:1(9Z)/0:0) => CDP-DG(19:1(9Z)/18:1(9Z)) + Pyrophosphate; catalysed by Phosphatidate cytidylyltransferase (cdsA)
5. CDP-DG(19:1(9Z)/18:1(9Z)) + Glycerol 3-phosphate => Cytidine monophosphate + Hydrogen Ion + PGP(18:1(9Z)/18:1(9Z)); catalysed by CDP-diacylglycerol--glycerol-3-phosphate 3-phosphatidyltransferase (pgsA)
6. CDP-DG(19:1(9Z)/18:1(9Z)) + L-Serine => Cytidine monophosphate + Hydrogen Ion + PS(19:iso/18:1(9Z)); catalysed by CDP-diacylglycerol--serine O-phosphatidyltransferase (pssA)
7. Acyl carrier protein (acpP) + LPA(18:1(9Z)/0:0) => Acyl carrier protein (acpP) + DG(19:1(9Z)/18:1(9Z)/0:0); catalysed by 1-acyl-sn-glycerol-3-phosphate acyltransferase (plsC)
8. Octadecenoyl-CoA (N-C18:1CoA) + Glycerol 3-phosphate => Coenzyme A + LPA(18:1(9Z)/0:0); catalysed by Glycerol-3-phosphate acyltransferase (plsB)
9. PS(14:0/17:0) + Hydrogen Ion => PE(14:0/16:1(9Z)) + Carbon dioxide; catalysed by Phosphatidylserine decarboxylase proenzyme (psd)
10. Water + PGP(14:0/14:0) => PG(14:0/16:0) + Phosphate; catalysed by phosphatidylglycerophosphatase (pgpB, pgpA)
11. PE(14:0/16:1(9Z)) + PG(14:0/16:0) => Ethanolamine + CL(16:0/14:0/16:1(9Z)/14:0); catalysed by cardiolipin synthase c (clsC)
12. PG(14:0/16:0) => Glycerol + CL(14:0/16:0/14:0/16:0); catalysed by cardiolipin synthase (clsB, clsA)

## Linked pathways
glycolysis and pyruvate dehydrogenase (SMP00807)

## Proteins
1-acyl-sn-glycerol-3-phosphate acyltransferase (plsC, P26647); Cardiolipin synthase (clsA, P0A6H8); Glycerol-3-phosphate dehydrogenase [NAD(P)+] (gpsA, P0A6S7); Phosphatidylglycerophosphatase A (pgpA, P18200); CDP-diacylglycerol--serine O-phosphatidyltransferase (pssA, P23830); Putative cardiolipin synthase ybhO (clsB, P0AA84); Acyl carrier protein (acpP, P0A6A8); Glycerol-3-phosphate acyltransferase (plsB, P0A7A7); CDP-diacylglycerol--glycerol-3-phosphate 3-phosphatidyltransferase (pgsA, P0ABF8); cardiolipin synthase c (clsC, P75919); Phosphatidate cytidylyltransferase (cdsA, P0ABG1); Phosphatidylserine decarboxylase proenzyme (psd, P0A8K1); Phosphatidylglycerophosphatase B (pgpB, P0A924)

## Metabolites
CDP-DG(19:1(9Z)/18:1(9Z)); CL(14:0/16:0/14:0/16:0); CL(16:0/14:0/16:1(9Z)/14:0); Carbon dioxide; Coenzyme A; Cytidine monophosphate; Cytidine triphosphate; DG(19:1(9Z)/18:1(9Z)/0:0); Dihydroxyacetone phosphate; Ethanolamine; Glycerol; Glycerol 3-phosphate; Hydrogen Ion; L-Serine; LPA(18:1(9Z)/0:0); NADP; NADPH; Octadecenoyl-CoA (N-C18:1CoA); PE(14:0/16:1(9Z)); PG(14:0/16:0); PGP(14:0/14:0); PGP(18:1(9Z)/18:1(9Z)); PS(14:0/17:0); PS(19:iso/18:1(9Z)); Phosphate; Pyrophosphate; Stearoyl-CoA; Water

## References
PMID 26443744, PMID 8041620, PMID 9278503, PMID 16738553, PMID 10074094, PMID 6251087, PMID 6997313, PMID 1557036, PMID 2995358, PMID 2002065, PMID 9205837, PMID 3042771, PMID 7610040, PMID 3003065, PMID 8195097, PMID 9097040, PMID 2846511, PMID 8940025